EMBL GEMs Acaryochloris marina MBIC11017: Cofactor and Prosthetic Group Biosynthesis
Organism: Acaryochloris marina MBIC11017
111 reactions and 102 genes.
The model file names no subsystems; reactions are grouped by the subsystem or pathway that their identifiers have in BiGG, VMH, KEGG or MetaCyc, so a group may be only a fragment of its pathway.

reaction | equation | compartment | EC | gene rule | PMID
4-aminobenzoate synthase | 4-amino-4-deoxychorismate => 4-Aminobenzoate + H+ + Pyruvate | cytosol | 4.1.3.38 | WP_012160744.1 | -
1-deoxy-D-xylulose 5-phosphate synthase | Glyceraldehyde 3-phosphate + H+ + Pyruvate => CO2 + 1-deoxy-D-xylulose 5-phosphate | cytosol | 2.2.1.7 | WP_012165409.1 | -
1-deoxy-D-xylulose reductoisomerase | 1-deoxy-D-xylulose 5-phosphate + H+ + Nicotinamide adenine dinucleotide phosphate - reduced => 2-C-methyl-D-erythritol 4-phosphate + Nicotinamide adenine dinucleotide phosphate | cytosol | 1.1.1.267 | WP_012161212.1 | -
2-C-methyl-D-erythritol 4-phosphate cytidylyltransferase | 2-C-methyl-D-erythritol 4-phosphate + CTP + H+ => 4-(cytidine 5'-diphospho)-2-C-methyl-D-erythritol + Diphosphate | cytosol | 2.7.7.60 | WP_012164325.1 | -
4-(cytidine 5'-diphospho)-2-C-methyl-D-erythritol kinase | 4-(cytidine 5'-diphospho)-2-C-methyl-D-erythritol + ATP => 2-phospho-4-(cytidine 5'-diphospho)-2-C-methyl-D-erythritol + ADP + H+ | cytosol | 2.7.1.148 | WP_012162288.1 | -
2-C-methyl-D-erythritol 2,4-cyclodiphosphate synthase | 2-phospho-4-(cytidine 5'-diphospho)-2-C-methyl-D-erythritol => 2-C-methyl-D-erythritol 2,4-cyclodiphosphate + CMP | cytosol | 4.6.1.12 | WP_012163350.1 | -
Pyridoxine 5'-phosphate synthase | 1-deoxy-D-xylulose 5-phosphate + Nicotinamide adenine dinucleotide + O-Phospho-4-hydroxy-L-threonine => CO2 + H+ + 2 H2O + Nicotinamide adenine dinucleotide - reduced + Pyridoxine 5'-phosphate + Phosphate | cytosol | - | WP_012164839.1 | -
Pyridoxine 5'-phosphate oxidase | O2 + Pyridoxine 5'-phosphate => Hydrogen peroxide + Pyridoxal 5'-phosphate | cytosol | 1.4.3.5 | WP_012162920.1 or WP_012164875.1 or WP_041660798.1 | -
Alanine transaminase | L-Alanine + Pyridoxal 5'-phosphate => Pyridoxamine 5'-phosphate + Pyruvate | cytosol | - | - | -
Hypothetical enyme | H2O + Pyridoxamine 5'-phosphate => Phosphate + Pyridoxamine | cytosol | 3.1.3.74 | - | -
Pyridoxamine 5'-phosphate oxidase | H2O + O2 + Pyridoxamine 5'-phosphate => Hydrogen peroxide + Ammonium + Pyridoxal 5'-phosphate | cytosol | 1.4.3.5 | WP_012162920.1 or WP_012164875.1 or WP_041660798.1 | -
Thiazole phosphate synthesis | ATP + L-Cysteine + 1-deoxy-D-xylulose 5-phosphate + L-Tyrosine => 4-Methyl-5-(2-phosphoethyl)-thiazole + L-Alanine + AMP + CO2 + H+ + H2O + Diphosphate + 4-Hydroxy-benzyl alcohol | cytosol | - | WP_012162473.1 or WP_012163982.1 | -
Thiamine-phosphate diphosphorylase | 2-Methyl-4-amino-5-hydroxymethylpyrimidine diphosphate + 4-Methyl-5-(2-phosphoethyl)-thiazole + H+ => Diphosphate + Thiamin monophosphate | cytosol | 2.5.1.3 | WP_012162472.1 or WP_041659665.1 | -
Thiamine-phosphate kinase | ATP + Thiamin monophosphate => ADP + Thiamine diphosphate | cytosol | 2.7.4.16 | WP_012161253.1 or WP_012162720.1 or WP_012167690.1 | -
2-oxoglutarate decarboxylase | 2-Oxoglutarate + H+ + Thiamine diphosphate => CO2 + Succinate semialdehyde-thiamin diphosphate anion | cytosol | 4.1.1.71 | WP_012161701.1 | -
2-succinyl-6-hydroxy-2,4-cyclohexadiene 1-carboxylate synthase | Isochorismate + Succinate semialdehyde-thiamin diphosphate anion => 2-Succinyl-6-hydroxy-2,4-cyclohexadiene-1-carboxylate + Pyruvate + Thiamine diphosphate | cytosol | - | WP_012161701.1 | -
O-succinylbenzoate-CoA synthase | 2-Succinyl-6-hydroxy-2,4-cyclohexadiene-1-carboxylate => H2O + O-Succinylbenzoate | cytosol | 4.2.1.113 | WP_012164122.1 | -
O-succinylbenzoate-CoA ligase | ATP + Coenzyme A + O-Succinylbenzoate => AMP + Diphosphate + O-Succinylbenzoyl-CoA | cytosol | 6.2.1.26 | WP_012161826.1 or WP_049783748.1 | -
Naphthoate synthase | O-Succinylbenzoyl-CoA => Coenzyme A + 1,4-Dihydroxy-2-naphthoate | cytosol | 4.1.3.36 | WP_010477705.1 | -
1,4-dihydroxy-2-naphthoate octaprenyltransferase | 1,4-Dihydroxy-2-naphthoate + H+ + All-trans-Octaprenyl diphosphate => 2-Demethylmenaquinol 8 + CO2 + Diphosphate | cytosol | 2.5.1.74 | - | -
Acidphosphatase | 2 H2O + Thiamine diphosphate => H+ + 2 Phosphate + Thiamin | cytosol | 3.1.3.2 | - | -
S-adenosylmethione:2-demethylmenaquinone methyltransferase | 2-Demethylmenaquinone 8 + S-Adenosyl-L-methionine => S-Adenosyl-L-homocysteine + H+ + Menaquinone 8 | cytosol | - | WP_012163199.1 | -
L-aspartate oxidase | L-Aspartate + Menaquinone 8 => H+ + Iminoaspartate + Menaquinol 8 | cytosol | - | WP_012164306.1 | -
Quinolinate synthase | Dihydroxyacetone phosphate + Iminoaspartate => 2 H2O + Phosphate + Quinolinate | cytosol | 2.5.1.72 | WP_041659169.1 | -
Nicotinate-nucleotide diphosphorylase (carboxylating) | 2 H+ + 5-Phospho-alpha-D-ribose 1-diphosphate + Quinolinate => CO2 + Nicotinate D-ribonucleotide + Diphosphate | cytosol | 2.4.2.19 | WP_012164895.1 | -
5-amino-6-(5-phosphoribosylamino)uracil reductase | 5-Amino-6-(5'-phosphoribosylamino)uracil + H+ + Nicotinamide adenine dinucleotide phosphate - reduced => 5-Amino-6-(5'-phosphoribitylamino)uracil + Nicotinamide adenine dinucleotide phosphate | cytosol | 1.1.1.193 | WP_049783837.1 | -
Pyrimidine phosphatase | 5-Amino-6-(5'-phosphoribitylamino)uracil + H2O => 4-(1-D-Ribitylamino)-5-aminouracil + Phosphate | cytosol | 3.1.3.- | - | -
Riboflavin synthase | 4-(1-D-Ribitylamino)-5-aminouracil + 3,4-dihydroxy-2-butanone 4-phosphate => 6,7-Dimethyl-8-(1-D-ribityl)lumazine + 2 H2O + Phosphate | cytosol | 2.5.1.78 | WP_012161609.1 | -
Riboflavin synthase | 2 6,7-Dimethyl-8-(1-D-ribityl)lumazine => 4-(1-D-Ribitylamino)-5-aminouracil + Riboflavin | cytosol | 2.5.1.9 | WP_012162497.1 | -
Flavin reductase | H+ + Nicotinamide adenine dinucleotide phosphate - reduced + Riboflavin => Nicotinamide adenine dinucleotide phosphate + Reduced riboflavin | cytosol | 1.5.1.41 | WP_012163419.1 | -
Riboflavin kinase | ATP + Riboflavin => ADP + FMN + H+ | cytosol | 2.7.1.26 | WP_012163110.1 | -
FMN adenylyltransferase | ATP + FMN + H+ => Flavin adenine dinucleotide oxidized + Diphosphate | cytosol | 2.7.7.2 | WP_012163110.1 | -
FMN reductase | FMN + H+ + Nicotinamide adenine dinucleotide - reduced => Reduced FMN + Nicotinamide adenine dinucleotide | cytosol | 1.5.1.42 | WP_012165090.1 or WP_041659707.1 | -
FMN reductase | FMN + H+ + Nicotinamide adenine dinucleotide phosphate - reduced => Reduced FMN + Nicotinamide adenine dinucleotide phosphate | cytosol | 1.5.1.39 | WP_041659707.1 | -
Aspartate 1-decarboxylase | L-Aspartate + H+ => Beta-Alanine + CO2 | cytosol | 4.1.1.15 | WP_012162840.1 | -
Pantothenate synthase | Beta-Alanine + ATP + (R)-Pantoate => AMP + H+ + (R)-Pantothenate + Diphosphate | cytosol | 6.3.2.1 | WP_012163080.1 | -
Pantothenate kinase | ATP + (R)-Pantothenate => D-4'-Phosphopantothenate + ADP + H+ | cytosol | 2.7.1.33 | WP_012167068.1 or WP_041659195.1 | -
L-aspartate oxidase | L-Aspartate + Ubiquinone-8 => H+ + Iminoaspartate + Ubiquinol-8 | cytosol | - | WP_012164306.1 | -
L-aspartate oxidase | L-Aspartate + Fumarate => H+ + Iminoaspartate + Succinate | cytosol | 1.5.99 | WP_012164306.1 | -
L-aspartate oxidase | L-Aspartate + O2 => H+ + Hydrogen peroxide + Iminoaspartate | cytosol | 1.4.3.16 | WP_012164306.1 | -
Biotin synthase | Dethiobiotin + 2 Sulfur <=> Biotin + Hydrogen sulfide | cytosol | 2.8.1.6 | WP_012162271.1 | -
Chorismate pyruvate lyase | Chorismate => 4-Hydroxybenzoate + Pyruvate | cytosol | 4.1.3.40 | - | -
Hydroxybenzoate octaprenyltransferase | 4-Hydroxybenzoate + All-trans-Octaprenyl diphosphate => 3-Octaprenyl-4-hydroxybenzoate + Diphosphate | cytosol | 2.5.1.39 | WP_012163985.1 | -
Octaprenyl-hydroxybenzoate decarboxylase | 3-Octaprenyl-4-hydroxybenzoate + H+ => 2-Octaprenylphenol + CO2 | cytosol | 4.1.1.98 | WP_012162542.1 or WP_012163343.1 | -
2-Octaprenylphenol hydroxylase | 2-Octaprenylphenol + 0.5 O2 => 2-Octaprenyl-6-hydroxyphenol | cytosol | - | WP_012165777.1 | -
3,4-Dihydroxy-2-butanone-4-phosphate synthase | D-Ribulose 5-phosphate => 3,4-dihydroxy-2-butanone 4-phosphate + Formate + H+ | cytosol | 4.1.99.12 | WP_012161257.1 | -
Dihydrofolate synthase | ATP + Dihydropteroate + L-Glutamate => ADP + 7,8-Dihydrofolate + H+ + Phosphate | cytosol | 6.3.2.17 | WP_012160885.1 | -
Dihydrofolate reductase | 7,8-Dihydrofolate + H+ + Nicotinamide adenine dinucleotide phosphate - reduced <=> Nicotinamide adenine dinucleotide phosphate + 5,6,7,8-Tetrahydrofolate | cytosol | 1.5.1.3 | WP_012165098.1 | -
1-hydroxy-2-methyl-2-(E)-butenyl 4-diphosphate reductase (dmpp) | H+ + 1-hydroxy-2-methyl-2-(E)-butenyl 4-diphosphate + Nicotinamide adenine dinucleotide - reduced => Dimethylallyl diphosphate + H2O + Nicotinamide adenine dinucleotide | cytosol | 1.17.1.2 | WP_012164840.1 | -
Dimethylallyltranstransferase | Dimethylallyl diphosphate + Isopentenyl diphosphate => Geranyl diphosphate + Diphosphate | cytosol | 2.5.1.1 | WP_010477996.1 or WP_012166156.1 or WP_041658952.1 or WP_041660137.1 | -
Geranyltranstransferase | Geranyl diphosphate + Isopentenyl diphosphate => Farnesyl diphosphate + Diphosphate | cytosol | 2.5.1.10 | WP_010477996.1 or WP_012165075.1 or WP_041658952.1 | -
Heme O synthase | Farnesyl diphosphate + H2O + Protoheme => Heme O + Diphosphate | cytosol | 2.5.1.- | WP_012164900.1 | -
Octaprenyl pyrophosphate synthase | Farnesyl diphosphate + 5 Isopentenyl diphosphate => All-trans-Octaprenyl diphosphate + 5 Diphosphate | cytosol | 2.5.1.90 | WP_010477996.1 | -
Isopentenyl-diphosphate D-isomerase | Isopentenyl diphosphate <=> Dimethylallyl diphosphate | cytosol | 5.3.3.2 | WP_083776731.1 | -
Erythrose 4-phosphate dehydrogenase | D-Erythrose 4-phosphate + H2O + Nicotinamide adenine dinucleotide <=> 4-Phospho-D-erythronate + 2 H+ + Nicotinamide adenine dinucleotide - reduced | cytosol | 1.2.1.72 | - | -
Erythronate 4-phosphate (4per) dehydrogenase | 4-Phospho-D-erythronate + Nicotinamide adenine dinucleotide <=> H+ + Nicotinamide adenine dinucleotide - reduced + 2-Oxo-3-hydroxy-4-phosphobutanoate | cytosol | 1.1.1.290 | - | -
O-Phospho-4-hydroxy-L-threonine:2-oxoglutarate aminotransferase | L-Glutamate + 2-Oxo-3-hydroxy-4-phosphobutanoate <=> 2-Oxoglutarate + O-Phospho-4-hydroxy-L-threonine | cytosol | 2.6.1.52 | - | -
Gamma-glutamylcysteine synthetase | ATP + L-Cysteine + L-Glutamate => ADP + Gamma-L-Glutamyl-L-cysteine + H+ + Phosphate | cytosol | 6.3.2.2 | - | -
Glutathione synthetase | ATP + Gamma-L-Glutamyl-L-cysteine + Glycine => ADP + Reduced glutathione + H+ + Phosphate | cytosol | 6.3.2.3 | WP_012165750.1 | -
Formaldehyde glutathione ligase (spontaneous) | Formaldehyde + Reduced glutathione <=> Hydroxymethylglutathione | cytosol | 4.4.1.22 | none (spontaneous) | -
Formaldehyde dehydrogenase | Hydroxymethylglutathione + Nicotinamide adenine dinucleotide <=> S-Formylglutathione + H+ + Nicotinamide adenine dinucleotide - reduced | cytosol | 1.1.1, 1.1.1.284 | WP_012162934.1 | -
S-Formylglutathione hydralase | S-Formylglutathione + H2O => Formate + Reduced glutathione + H+ | cytosol | 3.1.2.12 | WP_012166080.1 | -
Glutathione oxidoreductase | Oxidized glutathione + H+ + Nicotinamide adenine dinucleotide phosphate - reduced <=> 2 Reduced glutathione + Nicotinamide adenine dinucleotide phosphate | cytosol | 1.8.1.7 | WP_012164058.1 | -
Glutathione hydralase (periplasmic) | Reduced glutathione + H2O => Cys-Gly + L-Glutamate | periplasm | 3.4.19, 3.4.19.13 | WP_012166186.1 | -
GTP cyclohydrolase I | GTP + H2O => 2-Amino-4-hydroxy-6-(erythro-1,2,3-trihydroxypropyl)dihydropteridine triphosphate + Formate + H+ | cytosol | 3.5.4.16 | WP_012164657.1 or WP_012165805.1 | -
Dihydroneopterin triphosphate pyrophosphatase | 2-Amino-4-hydroxy-6-(erythro-1,2,3-trihydroxypropyl)dihydropteridine triphosphate + H2O => Dihydroneopterin monophosphate + H+ + Diphosphate | cytosol | 3.6.1.67 | WP_012164264.1 or WP_012165599.1 or WP_012165762.1 | -
Dihydroneopterin monophosphate dephosphorylase | Dihydroneopterin monophosphate + H2O => Dihydroneopterin + Phosphate | cytosol | 3.6.1.- | WP_012164834.1 or WP_012165599.1 or WP_012165762.1 or WP_012165801.1 | -
GTP diphosphokinase | ATP + GTP => AMP + Guanosine 3'-diphosphate 5'-triphosphate + H+ | cytosol | 2.7.6.5 | WP_012162982.1 or WP_012163202.1 | -
Guanosine 3'-diphosphate 5'-triphosphate 3'-diphosphatase | Guanosine 3'-diphosphate 5'-triphosphate + H2O => GTP + Diphosphate | cytosol | 3.1.7.2 | - | -
Hydroxyethylthiazole kinase | 4-Methyl-5-(2-hydroxyethyl)-thiazole + ATP => 4-Methyl-5-(2-phosphoethyl)-thiazole + ADP + H+ | cytosol | 2.7.1.50 | - | -
Hydroxymethylpyrimidine kinase (ATP) | 4-Amino-5-hydroxymethyl-2-methylpyrimidine + ATP => 4-Amino-2-methyl-5-phosphomethylpyrimidine + ADP + H+ | cytosol | 2.7.1.49 | WP_041659665.1 | -
Phosphomethylpyrimidine kinase | 4-Amino-2-methyl-5-phosphomethylpyrimidine + ATP => 2-Methyl-4-amino-5-hydroxymethylpyrimidine diphosphate + ADP | cytosol | 2.7.4.7 | WP_041659665.1 | -
Isochorismate synthase | Chorismate <=> Isochorismate | cytosol | 5.4.4.2 | WP_012166635.1 or WP_041659190.1 | -
Isochorismatase | H2O + Isochorismate => 2,3-Dihydro-2,3-dihydroxybenzoate + Pyruvate | cytosol | 3.3.2.1 | - | -
2,3-dihydro-2,3-dihydroxybenzoate dehydrogenase | 2,3-Dihydro-2,3-dihydroxybenzoate + Nicotinamide adenine dinucleotide <=> 2,3-Dihydroxybenzoate + H+ + Nicotinamide adenine dinucleotide - reduced | cytosol | 1.3.1.28 | WP_012163530.1 | -
2,3-dihydroxybenzoate adenylate synthase | 2,3-Dihydroxybenzoate + ATP + H+ => (2,3-Dihydroxybenzoyl)adenylate + Diphosphate | cytosol | 2.7.7.58 | - | -
Enterochelin synthase | 3 (2,3-Dihydroxybenzoyl)adenylate + 3 L-seryl-AMP => 6 AMP + Enterochelin + 6 H+ | cytosol | - | - | -
1-hydroxy-2-methyl-2-(E)-butenyl 4-diphosphate reductase (ipdp) | H+ + 1-hydroxy-2-methyl-2-(E)-butenyl 4-diphosphate + Nicotinamide adenine dinucleotide - reduced => H2O + Isopentenyl diphosphate + Nicotinamide adenine dinucleotide | cytosol | 1.17.1.2 | WP_012164840.1 | -
Lipoyl(octanoyl) transferase | H+ + Octanoyl-ACP (n-C8:0ACP) => Acyl carrier protein + Octanoate (protein bound) | cytosol | - | WP_012163514.1 | -
Lipoate synthase | [4Fe-4S] iron-sulfur cluster + 2 S-Adenosyl-L-methionine + H+ + Nicotinamide adenine dinucleotide + Octanoate (protein bound) => [2Fe-2S] iron-sulfur cluster + 2 5'-Deoxyadenosine + 2 Fe2+ + Lipoate (protein bound) + 2 L-Methionine + Nicotinamide adenine dinucleotide - reduced | cytosol | - | WP_012164138.1 | -
Biotin synthase | [2Fe-2S] iron-sulfur cluster + S-Adenosyl-L-methionine + Dethiobiotin => [2Fe-1S] desulfurated iron-sulfur cluster + Biotin + 5'-Deoxyadenosine + H+ + L-Methionine | cytosol | - | - | -
ISC [2Fe-2S] regeneration | [2Fe-1S] desulfurated iron-sulfur cluster + IscS with bound sulfur + IscU scaffold protein => 4 H+ + IscS sulfur acceptor protein + IscU with bound [2Fe-2S] cluster | cytosol | - | WP_010479941.1 and WP_012165024.1 | -
ISC Cysteine desulfuration | L-Cysteine + IscS sulfur acceptor protein => L-Alanine + IscS with bound sulfur | cytosol | - | WP_012163118.1 or WP_012165024.1 | -
ISC [2Fe-2S] Synthesis II | Flavin adenine dinucleotide reduced + 2 Fe2+ + 2 IscS with bound sulfur + IscU with bound [2Fe-2S] cluster => Flavin adenine dinucleotide oxidized + 6 H+ + 2 IscS sulfur acceptor protein + IscU with two bound [2Fe-2S] clusters | cytosol | - | WP_010479941.1 and WP_012165024.1 | -
ISC [4Fe-4S] Reduction | Flavin adenine dinucleotide reduced + 2 H+ + IscU with two bound [2Fe-2S] clusters => Flavin adenine dinucleotide oxidized + IscU with bound [4Fe-4S] cluster | cytosol | - | WP_010479941.1 and WP_012165024.1 | -
ISC [4Fe-4S] Transfer | 4 H+ + IscU with bound [4Fe-4S] cluster => [4Fe-4S] iron-sulfur cluster + IscU scaffold protein | cytosol | - | WP_010479941.1 and WP_012165024.1 | -
ISC [2Fe-2S] Transfer | 4 H+ + IscU with bound [2Fe-2S] cluster => [2Fe-2S] iron-sulfur cluster + IscU scaffold protein | cytosol | - | WP_010479941.1 and WP_012165024.1 | -
5'-deoxyadenosine nuclosidase | 5'-Deoxyadenosine + H2O => 5'-deoxyribose + Adenine | cytosol | - | - | -
Ferrochelatase | Fe2+ + Protoporphyrin => 2 H+ + Protoheme | cytosol | 4.99.1.1 | WP_012162474.1 | -
3-methyl-2-oxobutanoate hydroxymethyltransferase | 3-Methyl-2-oxobutanoate + H2O + 5,10-Methylenetetrahydrofolate => 2-Dehydropantoate + 5,6,7,8-Tetrahydrofolate | cytosol | 2.1.2.11 | WP_012162554.1 | -
2-dehydropantoate 2-reductase | 2-Dehydropantoate + H+ + Nicotinamide adenine dinucleotide phosphate - reduced => Nicotinamide adenine dinucleotide phosphate + (R)-Pantoate | cytosol | 1.1.1.169 | WP_012165733.1 | -
NAD diphosphatase | H2O + Nicotinamide adenine dinucleotide => AMP + 2 H+ + NMN | cytosol | 3.6.1.9 | WP_012161773.1 | -
Nicotinamide-nucleotide adenylyltransferase | ATP + H+ + NMN => Nicotinamide adenine dinucleotide + Diphosphate | cytosol | 2.7.7.18 | - | -
NAD kinase | ATP + Nicotinamide adenine dinucleotide => ADP + H+ + Nicotinamide adenine dinucleotide phosphate | cytosol | 2.7.1.23 | WP_012161409.1 or WP_012161706.1 | -
Nicotinic acid mononucleotide pyrophosphorylase | ATP + H2O + Nicotinate + 5-Phospho-alpha-D-ribose 1-diphosphate => ADP + Nicotinate D-ribonucleotide + Phosphate + Diphosphate | cytosol | 6.3.4.21 | WP_012165143.1 | -
Phosphopantothenoylcysteine decarboxylase | N-((R)-4-Phosphopantothenoyl)-L-cysteine + H+ => CO2 + Pantetheine 4'-phosphate | cytosol | 4.1.1.36 | WP_012160817.1 | -
Pantetheine-phosphate adenylyltransferase | ATP + H+ + Pantetheine 4'-phosphate => Dephospho-CoA + Diphosphate | cytosol | 2.7.7.3 | WP_012164399.1 | -
Dephospho-CoA kinase | ATP + Dephospho-CoA => ADP + Coenzyme A + H+ | cytosol | 2.7.1.24 | WP_012163217.1 | -
Pyridoxal kinase | ATP + Pyridoxal => ADP + H+ + Pyridoxal 5'-phosphate | cytosol | 2.7.1.35 | - | -
Ribosylnicotinamide kinase | ATP + N Ribosylnicotinamide C11H15N2O5 => ADP + H+ + NMN | cytosol | 2.7.1.22 | WP_041658819.1 | -
(L-seryl)adenylate synthase | ATP + H+ + L-Serine <=> Diphosphate + L-seryl-AMP | cytosol | - | WP_012166726.1 | -
Coproporphyrinogen oxidase (O2 required) | Coproporphyrinogen III + 2 H+ + O2 => 2 CO2 + 2 H2O + Protoporphyrinogen IX | cytosol | 1.3.3.3 | WP_012161262.1 or WP_012161858.1 | -
Protoporphyrinogen oxidase (aerobic) | 1.5 O2 + Protoporphyrinogen IX => 3 H2O + Protoporphyrin | cytosol | 1.3.3.4 | WP_012163247.1 or WP_012164634.1 | -
Oxygen Independent coproporphyrinogen-III oxidase | 2 S-Adenosyl-L-methionine + Coproporphyrinogen III => 2 CO2 + 2 5'-Deoxyadenosine + 2 L-Methionine + Protoporphyrinogen IX | cytosol | 1.3.99.22 | WP_012161129.1 | -
Glutamate-1-semialdehyde aminotransferase | L-Glutamate 1-semialdehyde <=> 5-Amino-4-oxopentanoate | cytosol | 5.4.3.8 | WP_012161200.1 or WP_012166739.1 | -
Porphobilinogen synthase | 2 5-Amino-4-oxopentanoate => H+ + 2 H2O + Porphobilinogen | cytosol | 4.2.1.24 | WP_012163498.1 or WP_012165056.1 | -
Hydroxymethylbilane synthase | H2O + 4 Porphobilinogen => Hydroxymethylbilane + 4 Ammonium | cytosol | 4.3.1.8 | WP_041659940.1 | -
Uroporphyrinogen-III synthase | Hydroxymethylbilane => H2O + Uroporphyrinogen III | cytosol | 4.2.1.75 | WP_012161951.1 or WP_012164929.1 | -
Uroporphyrinogen decarboxylase (uroporphyrinogen III) | 4 H+ + Uroporphyrinogen III => 4 CO2 + Coproporphyrinogen III | cytosol | 4.1.1.37 | WP_010468663.1 | -
Glutamyl-tRNA reductase | L-Glutamyl-tRNA(Glu) + H+ + Nicotinamide adenine dinucleotide phosphate - reduced => L-Glutamate 1-semialdehyde + Nicotinamide adenine dinucleotide phosphate + TRNA (Glu) | cytosol | 1.2.1.70 | WP_012165918.1 | -
Glutamyl-tRNA synthetase | ATP + L-Glutamate + TRNA (Glu) => AMP + L-Glutamyl-tRNA(Glu) + Diphosphate | cytosol | 6.1.1.24 | WP_012165355.1 | -

Genes: WP_012160744.1, WP_012163199.1, WP_049783837.1, WP_012162840.1, WP_012164306.1, WP_012162271.1, WP_012162288.1, WP_012161262.1, WP_012161858.1, WP_012161129.1, WP_012161257.1, WP_012163530.1, WP_012165098.1, WP_012160885.1, WP_010477996.1, WP_012166156.1, WP_041658952.1, WP_041660137.1, WP_012164840.1, WP_012164834.1, WP_012165599.1, WP_012165762.1, WP_012165801.1, WP_012164264.1, WP_012163217.1, WP_012165733.1, WP_012161212.1, WP_012165409.1, WP_012162934.1, WP_012162474.1, WP_012163419.1, WP_012163110.1, WP_012165090.1, WP_041659707.1, WP_012161200.1, WP_012166739.1, WP_012165918.1, WP_012165355.1, WP_012165075.1, WP_012164058.1, WP_012166186.1, WP_012165750.1, WP_012164657.1, WP_012165805.1, WP_012162982.1, WP_012163202.1, WP_012163985.1, WP_012164900.1, WP_041659940.1, WP_041659665.1, WP_010479941.1, WP_012165024.1, WP_012166635.1, WP_041659190.1, WP_012163118.1, WP_083776731.1, WP_012163514.1, WP_012164138.1, WP_012163350.1, WP_012164325.1, WP_012162554.1, WP_012161773.1, WP_012161409.1, WP_012161706.1, WP_012165143.1, WP_012164895.1, WP_010477705.1, WP_012162542.1, WP_012163343.1, WP_012165777.1, WP_012161701.1, WP_012163080.1, WP_012162920.1, WP_012164875.1, WP_041660798.1, WP_012164839.1, WP_012167068.1, WP_041659195.1, WP_012163498.1, WP_012165056.1, WP_012160817.1, WP_012163247.1, WP_012164634.1, WP_012164399.1, WP_041659169.1, WP_012161609.1, WP_012162497.1, WP_041658819.1, WP_012166726.1, WP_012166080.1, WP_012161826.1, WP_049783748.1, WP_012164122.1, WP_012162473.1, WP_012163982.1, WP_012161253.1, WP_012162720.1, WP_012167690.1, WP_012162472.1, WP_012161951.1, WP_012164929.1, WP_010468663.1